Cardiolipin Biosynthesis CL(10:0/i-12:0/16:0/i-22:0) (SMP0180232, PW181924)

Organism: Homo sapiens
Category: Metabolic

Description:
Cardiolipin (CL) is an important component of the inner mitochondrial membrane where it constitutes about 20% of the total lipid composition. It is essential for the optimal function of numerous enzymes that are involved in mitochondrial energy metabolism (Wikipedia). Cardiolipin biosynthesis occurs mainly in the mitochondria, but there also exists an alternative synthesis route for CDP-diacylglycerol that takes place in the endoplasmic reticulum. This second route may supplement this pathway. All membrane-localized enzymes are coloured dark green in the image. First, dihydroxyacetone phosphate (or glycerone phosphate) from glycolysis is used by the cytosolic enzyme glycerol-3-phosphate dehydrogenase [NAD(+)] to synthesize sn-glycerol 3-phosphate. Second, the mitochondrial outer membrane enzyme glycerol-3-phosphate acyltransferase esterifies an acyl-group to the sn-1 position of sn-glycerol 3-phosphate to form 1-acyl-sn-glycerol 3-phosphate (lysophosphatidic acid or LPA). Third, the enzyme 1-acyl-sn-glycerol-3-phosphate acyltransferase converts LPA into phosphatidic acid (PA or 1,2-diacyl-sn-glycerol 3-phosphate) by esterifying an acyl-group to the sn-2 position of the glycerol backbone. PA is then transferred to the inner mitochondrial membrane to continue cardiolipin synthesis. Fourth, magnesium-dependent phosphatidate cytidylyltransferase catalyzes the conversion of PA into CDP-diacylglycerol. Fifth, CDP-diacylglycerol--glycerol-3-phosphate 3-phosphatidyltransferase synthesizes phosphatidylglycerophosphate (PGP). Sixth, phosphatidylglycerophosphatase and protein-tyrosine phosphatase dephosphorylates PGP to form phosphatidylglycerol (PG). Last, cardiolipin synthase catalyzes the synthesis of cardiolipin by transferring a phosphatidyl group from a second CDP-diacylglycerol to PG. It requires a divalent metal cation cofactor.

Reactions among these elements:
1. Dihydroxyacetone phosphate + NADH => Glycerol 3-phosphate + NAD; catalysed by Glycerol-3-phosphate dehydrogenase [NAD(+)], cytoplasmic (GPD1)
2. Decanoyl-CoA + Glycerol 3-phosphate => Coenzyme A + LysoPA(10:0/0:0); catalysed by Glycerol-3-phosphate acyltransferase (GPAM), glycerol-3-phosphate acyltransferase
3. LysoPA(10:0/0:0) + Isododecanoyl-CoA => Coenzyme A + PA(10:0/i-12:0); catalysed by 1-Acyl-sn-glycerol-3-phosphate acyltransferase epsilon

Proteins:
Glycerol-3-phosphate dehydrogenase [NAD(+)], cytoplasmic (GPD1, P21695); 1-Acyl-sn-glycerol-3-phosphate acyltransferase epsilon (AGPAT5, Q9NUQ2); Phosphatidate cytidylyltransferase 2 (CDS2, O95674); CDP-diacylglycerol--glycerol-3-phosphate 3-phosphatidyltransferase, mitochondrial (PGS1, Q32NB8); Phosphatidylglycerophosphatase and protein-tyrosine phosphatase 1 (PTPMT1, Q8WUK0); Cardiolipin synthase (CRLS1, Q9UJA2); Glycerol-3-phosphate acyltransferase

Genes in the diagram:
GPAM

Metabolites:
Coenzyme A; Cytidine monophosphate; Cytidine triphosphate; Decanoyl-CoA; Dihydroxyacetone phosphate; Glycerol 3-phosphate; Hydrogen Ion; Isododecanoyl-CoA; LysoPA(10:0/0:0); NAD; NADH; PA(10:0/i-12:0); PG(16:0/16:0); Phosphate; Pyrophosphate; Water

References:
PMID 16678169, PMID 21173190, PMID 22409430, PMID 18238778, PMID 24549054, PMID 7772607, PMID 14702039, PMID 17974005